Pathway: Biosynthesis of cofactors - Lysobacter antibioticus ATCC 29479 (part 1 of 2)
KEGG pathway laq01240
Organism: Lysobacter antibioticus ATCC 29479 (Prokaryotes > Bacteria > other Gammaproteobacteria > Lysobacter)
Derived from the reference map by orthology, which does not show that the pathway is active here.
Class: Pathway map

[Heme biosynthesis, plants and bacteria, glutamate => heme (module M00121, complete in this genome)]
Step 1: L-Glutamate => L-Glutamyl-tRNA(Glu). tRNA(Glu) + L-Glutamate + ATP <=> L-Glutamyl-tRNA(Glu) + Diphosphate + AMP (R05578, EC 6.1.1.17). Catalysed by glutamyl-tRNA synthetase: gltX (GLA29479_987).
Step 2: L-Glutamyl-tRNA(Glu) => (S)-4-Amino-5-oxopentanoate. L-Glutamyl-tRNA(Glu) + NADPH + H+ <=> (S)-4-Amino-5-oxopentanoate + tRNA(Glu) + NADP+ (R04109, EC 1.2.1.70). Catalysed by glutamyl-tRNA reductase: hemA (GLA29479_3549).
Step 3: (S)-4-Amino-5-oxopentanoate => 5-Aminolevulinate. 5-Aminolevulinate <=> (S)-4-Amino-5-oxopentanoate (R02272, EC 5.4.3.8). Catalysed by glutamate-1-semialdehyde 2,1-aminomutase: hemL (GLA29479_3423).
Step 4: 5-Aminolevulinate => Porphobilinogen. 2 5-Aminolevulinate <=> Porphobilinogen + 2 H2O (R00036, EC 4.2.1.24). Catalysed by porphobilinogen synthase: hemB (GLA29479_3243).
Step 5: Porphobilinogen => Hydroxymethylbilane. 4 Porphobilinogen + H2O <=> Hydroxymethylbilane + 4 Ammonia (R00084, EC 2.5.1.61). Catalysed by hydroxymethylbilane synthase: hemC (GLA29479_3964).
Step 6: Hydroxymethylbilane => Uroporphyrinogen III. Hydroxymethylbilane <=> Uroporphyrinogen III + H2O (R03165, EC 4.2.1.75). Catalysed by uroporphyrinogen-III synthase: hemD (GLA29479_4991).
Step 7: Uroporphyrinogen III => Coproporphyrinogen III. Uroporphyrinogen III <=> Coproporphyrinogen III + 4 CO2 (R03197, EC 4.1.1.37). Catalysed by uroporphyrinogen decarboxylase: hemE (GLA29479_753).
Step 8: Coproporphyrinogen III => Protoporphyrinogen IX. Coproporphyrinogen III + Oxygen <=> Protoporphyrinogen IX + 2 CO2 + 2 H2O (R03220, EC 1.3.3.3). Catalysed by coproporphyrinogen III oxidase: hemF (GLA29479_4045). Alternatively: Coproporphyrinogen III + 2 S-Adenosyl-L-methionine <=> Protoporphyrinogen IX + 2 CO2 + 2 L-Methionine + 2 5'-Deoxyadenosine (R06895, EC 1.3.98.3). Catalysed by oxygen-independent coproporphyrinogen III oxidase: GLA29479_2767.
Step 9: Protoporphyrinogen IX => Protoporphyrin. Protoporphyrinogen IX + 3 Acceptor <=> Protoporphyrin + 3 Reduced acceptor (R12605, EC 1.3.99.-). Catalysed by protoporphyrinogen IX oxidase: GLA29479_904.
Step 10: Protoporphyrin => Heme. Protoporphyrin + Fe2+ <=> Heme + 2 H+ (R00310, EC 4.98.1.1). Catalysed by protoporphyrin/coproporphyrin ferrochelatase: hemH (GLA29479_1230).

[Cobalamin biosynthesis, cobyrinate a,c-diamide => cobalamin (module M00122, complete in this genome)]
Step 1: Cob(II)yrinate a,c diamide => Adenosyl cobyrinate a,c diamide. 2 ATP + 2 Cob(II)yrinate a,c diamide + [Reduced NADPH---hemoprotein reductase] <=> 2 Triphosphate + 2 Adenosyl cobyrinate a,c diamide + [Oxidized NADPH---hemoprotein reductase] (R12184, EC 2.5.1.17). Catalysed by cob(I)alamin adenosyltransferase: GLA29479_4946; cob(I)alamin adenosyltransferase: cobO (GLA29479_1981).
Step 2: Adenosyl cobyrinate a,c diamide => Adenosyl cobyrinate hexaamide. Adenosyl cobyrinate a,c diamide + 4 L-Glutamine + 4 ATP + 4 H2O <=> Adenosyl cobyrinate hexaamide + 4 L-Glutamate + 4 Orthophosphate + 4 ADP (R05225, EC 6.3.5.10). Catalysed by adenosylcobyric acid synthase: cobQ (GLA29479_1977).
Step 3: Adenosyl cobyrinate hexaamide => Adenosyl cobinamide. ATP + Adenosyl cobyrinate hexaamide + (R)-1-Aminopropan-2-ol <=> ADP + Orthophosphate + Adenosyl cobinamide (R07302, EC 6.3.1.10). Catalysed by cobalamin biosynthesis protein CobC: GLA29479_1978; adenosylcobinamide-phosphate synthase: cobD (GLA29479_1979).
Step 4: Adenosyl cobinamide => Adenosyl cobinamide phosphate. Adenosyl cobinamide + ATP <=> Adenosyl cobinamide phosphate + ADP (R05221, EC 2.7.1.156). Catalysed by adenosylcobinamide kinase / adenosylcobinamide-phosphate guanylyltransferase: GLA29479_1976. Alternatively: Adenosyl cobinamide + GTP <=> Adenosyl cobinamide phosphate + GDP (R06558, EC 2.7.1.156). Catalysed by adenosylcobinamide kinase / adenosylcobinamide-phosphate guanylyltransferase: GLA29479_1976.
* Alternative to steps 3-4: Adenosyl cobyrinate hexaamide => Adenosyl cobinamide phosphate. Adenosyl cobyrinate hexaamide + D-1-Aminopropan-2-ol O-phosphate + ATP <=> Adenosyl cobinamide phosphate + ADP + Orthophosphate (R06529, EC 6.3.1.10). Catalysed by cobalamin biosynthesis protein CobC: GLA29479_1978; adenosylcobinamide-phosphate synthase: cobD.
Step 5: Adenosyl cobinamide phosphate => Adenosine-GDP-cobinamide. Adenosyl cobinamide phosphate + GTP <=> Adenosine-GDP-cobinamide + Diphosphate (R05222, EC 2.7.7.62). Catalysed by adenosylcobinamide kinase / adenosylcobinamide-phosphate guanylyltransferase: GLA29479_1976.
Step 6: New starting compound: Dimethylbenzimidazole => N1-(5-Phospho-alpha-D-ribosyl)-5,6-dimethylbenzimidazole. Nicotinate D-ribonucleotide + Dimethylbenzimidazole <=> Nicotinate + N1-(5-Phospho-alpha-D-ribosyl)-5,6-dimethylbenzimidazole + H+ (R04148, EC 2.4.2.21). Catalysed by nicotinate-nucleotide--dimethylbenzimidazole phosphoribosyltransferase: cobT (GLA29479_1975).
Step 7: N1-(5-Phospho-alpha-D-ribosyl)-5,6-dimethylbenzimidazole => alpha-Ribazole. N1-(5-Phospho-alpha-D-ribosyl)-5,6-dimethylbenzimidazole + H2O <=> alpha-Ribazole + Orthophosphate (R04594, EC 3.1.3.73). Catalysed by alpha-ribazole phosphatase: GLA29479_1974.
Step 8: Adenosine-GDP-cobinamide + alpha-Ribazole => Cobamide coenzyme. Cobamide coenzyme + GMP <=> Adenosine-GDP-cobinamide + alpha-Ribazole (R05223, EC 2.7.8.26). Catalysed by adenosylcobinamide-GDP ribazoletransferase: cobS (GLA29479_1973).

[Riboflavin biosynthesis, plants and bacteria, GTP => riboflavin/FMN/FAD (module M00125, complete in this genome)]
Step 1: GTP => 2,5-Diamino-6-(5-phospho-D-ribosylamino)pyrimidin-4(3H)-one. GTP + 4 H2O <=> Formate + 2,5-Diamino-6-(5-phospho-D-ribosylamino)pyrimidin-4(3H)-one + 2 Orthophosphate (R00425, EC 3.5.4.25). Catalysed by 3,4-dihydroxy 2-butanone 4-phosphate synthase / GTP cyclohydrolase II: ribB (GLA29479_4282).
Step 2: 2,5-Diamino-6-(5-phospho-D-ribosylamino)pyrimidin-4(3H)-one => 5-Amino-6-(5'-phosphoribosylamino)uracil. 2,5-Diamino-6-(5-phospho-D-ribosylamino)pyrimidin-4(3H)-one + H2O <=> 5-Amino-6-(5'-phosphoribosylamino)uracil + Ammonia (R03459, EC 3.5.4.26). Catalysed by diaminohydroxyphosphoribosylaminopyrimidine deaminase / 5-amino-6-(5-phosphoribosylamino)uracil reductase: ribD (GLA29479_4285).
Step 3: 5-Amino-6-(5'-phosphoribosylamino)uracil => 5-Amino-6-(5'-phospho-D-ribitylamino)uracil. 5-Amino-6-(5'-phospho-D-ribitylamino)uracil + NADP+ <=> 5-Amino-6-(5'-phosphoribosylamino)uracil + NADPH + H+ (R03458, EC 1.1.1.193). Catalysed by diaminohydroxyphosphoribosylaminopyrimidine deaminase / 5-amino-6-(5-phosphoribosylamino)uracil reductase: ribD.
Step 4: 5-Amino-6-(5'-phospho-D-ribitylamino)uracil => 5-Amino-6-(1-D-ribitylamino)uracil. 5-Amino-6-(5'-phospho-D-ribitylamino)uracil + H2O <=> 5-Amino-6-(1-D-ribitylamino)uracil + Orthophosphate (R07280, EC 3.1.3.104). Catalysed by FMN hydrolase / 5-amino-6-(5-phospho-D-ribitylamino)uracil phosphatase: GLA29479_3046.
Step 5: New starting compound: D-Ribulose 5-phosphate => L-3,4-Dihydroxybutan-2-one 4-phosphate. D-Ribulose 5-phosphate <=> L-3,4-Dihydroxybutan-2-one 4-phosphate + Formate (R07281, EC 4.1.99.12). Catalysed by 3,4-dihydroxy 2-butanone 4-phosphate synthase / GTP cyclohydrolase II: ribB.
Step 6: 5-Amino-6-(1-D-ribitylamino)uracil + L-3,4-Dihydroxybutan-2-one 4-phosphate => 6,7-Dimethyl-8-(D-ribityl)lumazine. 5-Amino-6-(1-D-ribitylamino)uracil + L-3,4-Dihydroxybutan-2-one 4-phosphate <=> 6,7-Dimethyl-8-(D-ribityl)lumazine + 2 H2O + Orthophosphate (R04457, EC 2.5.1.78). Catalysed by 6,7-dimethyl-8-ribityllumazine synthase: ribH (GLA29479_4281).
Step 7: 6,7-Dimethyl-8-(D-ribityl)lumazine => Riboflavin. 2 6,7-Dimethyl-8-(D-ribityl)lumazine <=> Riboflavin + 5-Amino-6-(1-D-ribitylamino)uracil (R00066, EC 2.5.1.9). Catalysed by riboflavin synthase: ribE (GLA29479_4283).
Step 8: Riboflavin => FMN. ATP + Riboflavin <=> ADP + FMN (R00549, EC 2.7.1.26). Catalysed by riboflavin kinase / FMN adenylyltransferase: ribF (GLA29479_1515).
Step 9: FMN => FAD. ATP + FMN <=> Diphosphate + FAD (R00161, EC 2.7.7.2). Catalysed by riboflavin kinase / FMN adenylyltransferase: ribF.

[Siroheme biosynthesis, glutamyl-tRNA => siroheme (module M00846, complete in this genome)]
Step 1: L-Glutamyl-tRNA(Glu) => (S)-4-Amino-5-oxopentanoate. Reaction R04109 (hemA), as in step 2 of module M00121.
Step 2: (S)-4-Amino-5-oxopentanoate => 5-Aminolevulinate. Reaction R02272 (hemL), as in step 3 of module M00121.
Step 3: 5-Aminolevulinate => Porphobilinogen. Reaction R00036 (hemB), as in step 4 of module M00121.
Step 4: Porphobilinogen => Hydroxymethylbilane. Reaction R00084 (hemC), as in step 5 of module M00121.
Step 5: Hydroxymethylbilane => Uroporphyrinogen III. Reaction R03165 (hemD), as in step 6 of module M00121.
Step 6: Uroporphyrinogen III => Precorrin 2. 2 S-Adenosyl-L-methionine + Uroporphyrinogen III <=> 2 S-Adenosyl-L-homocysteine + Precorrin 2 (R03194, EC 2.1.1.107). Catalysed by uroporphyrin-III C-methyltransferase / precorrin-2 dehydrogenase / sirohydrochlorin ferrochelatase: cysG (GLA29479_678); uroporphyrin-III C-methyltransferase: cobA (GLA29479_1794); uroporphyrin-III C-methyltransferase: GLA29479_5227.
Step 7: Precorrin 2 => Sirohydrochlorin. Precorrin 2 + NAD+ <=> Sirohydrochlorin + NADH + H+ (R03947, EC 1.3.1.76). Catalysed by uroporphyrin-III C-methyltransferase / precorrin-2 dehydrogenase / sirohydrochlorin ferrochelatase: cysG; precorrin-2 dehydrogenase: GLA29479_1779.
Step 8: Sirohydrochlorin => Siroheme. Siroheme + 2 H+ <=> Fe2+ + Sirohydrochlorin (R02864, EC 4.99.1.4). Catalysed by uroporphyrin-III C-methyltransferase / precorrin-2 dehydrogenase / sirohydrochlorin ferrochelatase: cysG.

[Tetrahydrofolate biosynthesis, GTP => THF (module M00126, complete in this genome)]
Step 1: GTP => Formamidopyrimidine nucleoside triphosphate. GTP + H2O <=> Formamidopyrimidine nucleoside triphosphate (R00428, EC 3.5.4.16). Catalysed by GTP cyclohydrolase IA: folE (GLA29479_1282); GTP cyclohydrolase IB: GLA29479_4828.
Step 2: Formamidopyrimidine nucleoside triphosphate => 2,5-Diaminopyrimidine nucleoside triphosphate. Formamidopyrimidine nucleoside triphosphate + H2O <=> 2,5-Diaminopyrimidine nucleoside triphosphate + Formate (R05046, EC 3.5.4.16). Catalysed by GTP cyclohydrolase IA: folE; GTP cyclohydrolase IB: GLA29479_4828.
Step 3: 2,5-Diaminopyrimidine nucleoside triphosphate <=> 2,5-Diamino-6-(5'-triphosphoryl-3',4'-trihydroxy-2'-oxopentyl)-amino-4-oxopyrimidine (R05048, EC 3.5.4.16). Catalysed by GTP cyclohydrolase IA: folE; GTP cyclohydrolase IB: GLA29479_4828.
Step 4: 2,5-Diamino-6-(5'-triphosphoryl-3',4'-trihydroxy-2'-oxopentyl)-amino-4-oxopyrimidine => 7,8-Dihydroneopterin 3'-triphosphate. 7,8-Dihydroneopterin 3'-triphosphate + H2O <=> 2,5-Diamino-6-(5'-triphosphoryl-3',4'-trihydroxy-2'-oxopentyl)-amino-4-oxopyrimidine (R04639, EC 3.5.4.16). Catalysed by GTP cyclohydrolase IA: folE; GTP cyclohydrolase IB: GLA29479_4828.
Step 5: 7,8-Dihydroneopterin 3'-triphosphate => Dihydroneopterin phosphate. Reaction R04638. No gene is listed for this step.
Step 6: Dihydroneopterin phosphate => 7,8-Dihydroneopterin. Reaction R04621. No gene is listed for this step.
* Alternative to steps 5-6: 7,8-Dihydroneopterin 3'-triphosphate => 7,8-Dihydroneopterin. 7,8-Dihydroneopterin 3'-triphosphate + 3 H2O <=> 7,8-Dihydroneopterin + 3 Orthophosphate (R04620, EC 3.1.3.1). Catalysed by alkaline phosphatase: GLA29479_903; alkaline phosphatase D: GLA29479_2962.
Step 7: 7,8-Dihydroneopterin => 6-(Hydroxymethyl)-7,8-dihydropterin. 7,8-Dihydroneopterin <=> Glycolaldehyde + 6-(Hydroxymethyl)-7,8-dihydropterin (R03504, EC 4.1.2.25). Catalysed by 7,8-dihydroneopterin aldolase/epimerase/oxygenase: folB (GLA29479_3991).
Step 8: 6-(Hydroxymethyl)-7,8-dihydropterin => 6-Hydroxymethyl-7,8-dihydropterin diphosphate. ATP + 6-(Hydroxymethyl)-7,8-dihydropterin <=> AMP + 6-Hydroxymethyl-7,8-dihydropterin diphosphate (R03503, EC 2.7.6.3). Catalysed by 2-amino-4-hydroxy-6-hydroxymethyldihydropteridine diphosphokinase: folK (GLA29479_1444).
Step 9: From the product of step 7: 6-(Hydroxymethyl)-7,8-dihydropterin => Dihydropteroate. 6-(Hydroxymethyl)-7,8-dihydropterin + 4-Aminobenzoate <=> Dihydropteroate + H2O (R03066, EC 2.5.1.15). Catalysed by dihydropteroate synthase: folP (GLA29479_845).
Step 10: From the product of step 8: 6-Hydroxymethyl-7,8-dihydropterin diphosphate => Dihydropteroate. 6-Hydroxymethyl-7,8-dihydropterin diphosphate + 4-Aminobenzoate <=> Diphosphate + Dihydropteroate (R03067, EC 2.5.1.15). Catalysed by dihydropteroate synthase: folP.
Step 11: Dihydropteroate => Dihydrofolate. ATP + Dihydropteroate + L-Glutamate <=> ADP + Orthophosphate + Dihydrofolate (R02237, EC 6.3.2.12, 6.3.2.17). Catalysed by dihydrofolate synthase / folylpolyglutamate synthase: folC (GLA29479_994).
Step 12: Dihydrofolate <=> Tetrahydrofolate. Tetrahydrofolate + NAD+ <=> Dihydrofolate + NADH + H+ (R00936, EC 1.5.1.3). Catalysed by dihydrofolate reductase: dhfrIII (GLA29479_4957). Alternatively: Tetrahydrofolate + NADP+ <=> Dihydrofolate + NADPH + H+ (R00939, EC 1.5.1.3). Catalysed by dihydrofolate reductase: dhfrIII.

[Pyrimidine ribonucleotide biosynthesis, UMP => UDP/UTP,CDP/CTP (module M00052, complete in this genome)]
Step 1: UMP <=> UDP. ATP + UMP <=> ADP + UDP (R00158, EC 2.7.4.22). Catalysed by uridylate kinase: pyrH (GLA29479_1584).
Step 2: UDP <=> UTP. ATP + UDP <=> ADP + UTP (R00156, EC 2.7.4.6). Catalysed by nucleoside-diphosphate kinase: ndk (GLA29479_2801).
Step 3: UTP => CTP. ATP + UTP + Ammonia <=> ADP + Orthophosphate + CTP (R00571, EC 6.3.4.2). Catalysed by CTP synthase: pyrG (GLA29479_868). Alternatively: ATP + UTP + L-Glutamine + H2O <=> ADP + Orthophosphate + CTP + L-Glutamate (R00573, EC 6.3.4.2). Catalysed by CTP synthase: pyrG.
Step 4: CTP <=> CDP. ATP + CDP <=> ADP + CTP (R00570, EC 2.7.4.6). Catalysed by nucleoside-diphosphate kinase: ndk.

[Coenzyme A biosynthesis, pantothenate => CoA (module M00120, complete in this genome)]
Step 1: Pantothenate => D-4'-Phosphopantothenate. ATP + Pantothenate <=> ADP + D-4'-Phosphopantothenate (R03018, EC 2.7.1.33). Catalysed by type III pantothenate kinase: GLA29479_2160.
Step 2: D-4'-Phosphopantothenate => (R)-4'-Phosphopantothenoyl-L-cysteine. CTP + D-4'-Phosphopantothenate + L-Cysteine <=> CMP + Diphosphate + (R)-4'-Phosphopantothenoyl-L-cysteine (R04231, EC 6.3.2.5). Catalysed by phosphopantothenoylcysteine decarboxylase / phosphopantothenate---cysteine ligase: GLA29479_4449.
Step 3: (R)-4'-Phosphopantothenoyl-L-cysteine => Pantetheine 4'-phosphate. (R)-4'-Phosphopantothenoyl-L-cysteine <=> Pantetheine 4'-phosphate + CO2 (R03269, EC 4.1.1.36). Catalysed by phosphopantothenoylcysteine decarboxylase / phosphopantothenate---cysteine ligase: GLA29479_4449.
Step 4: Pantetheine 4'-phosphate => Dephospho-CoA. ATP + Pantetheine 4'-phosphate <=> Diphosphate + Dephospho-CoA (R03035, EC 2.7.7.3). Catalysed by pantetheine-phosphate adenylyltransferase: coaD (GLA29479_4218).
Step 5: Dephospho-CoA => CoA. ATP + Dephospho-CoA <=> ADP + CoA (R00130, EC 2.7.1.24). Catalysed by dephospho-CoA kinase: coaE (GLA29479_2020).

[Biotin biosynthesis, pimeloyl-ACP/CoA => biotin (module M00123, complete in this genome)]
Step 1: Pimeloyl-[acyl-carrier protein] => 8-Amino-7-oxononanoate. Pimeloyl-[acyl-carrier protein] + L-Alanine <=> 8-Amino-7-oxononanoate + Acyl-carrier protein + CO2 (R10124, EC 2.3.1.47). Catalysed by 8-amino-7-oxononanoate synthase: bioF (GLA29479_450).
Step 2: New starting compound: Pimeloyl-CoA => 8-Amino-7-oxononanoate. Pimeloyl-CoA + L-Alanine <=> 8-Amino-7-oxononanoate + CoA + CO2 (R03210, EC 2.3.1.47). Catalysed by 8-amino-7-oxononanoate synthase: bioF.
Step 3: 8-Amino-7-oxononanoate => 7,8-Diaminononanoate. S-Adenosyl-L-methionine + 8-Amino-7-oxononanoate <=> S-Adenosyl-4-methylthio-2-oxobutanoate + 7,8-Diaminononanoate (R03231, EC 2.6.1.62). Catalysed by adenosylmethionine---8-amino-7-oxononanoate aminotransferase: bioA (GLA29479_4681).
Step 4: 7,8-Diaminononanoate => Dethiobiotin. ATP + 7,8-Diaminononanoate + CO2 <=> ADP + Orthophosphate + Dethiobiotin (R03182, EC 6.3.3.3). Catalysed by dethiobiotin synthetase: bioD (GLA29479_2285).
Step 5: Dethiobiotin => Biotin. Dethiobiotin + Sulfur donor + 2 S-Adenosyl-L-methionine + 2 e- + 2 H+ <=> Biotin + 2 L-Methionine + 2 5'-Deoxyadenosine (R01078, EC 2.8.1.6). Catalysed by biotin synthase: bioB (GLA29479_449).

[Molybdenum cofactor biosynthesis, GTP => molybdenum cofactor (module M00880, complete in this genome)]
Step 1: GTP => (8S)-3',8-Cyclo-7,8-dihydroguanosine 5'-triphosphate. GTP + S-Adenosyl-L-methionine + Reduced acceptor <=> (8S)-3',8-Cyclo-7,8-dihydroguanosine 5'-triphosphate + 5'-Deoxyadenosine + L-Methionine + Acceptor (R09394, EC 4.1.99.22). Catalysed by GTP 3',8-cyclase: moaA (GLA29479_4875).
Step 2: (8S)-3',8-Cyclo-7,8-dihydroguanosine 5'-triphosphate => Precursor Z. (8S)-3',8-Cyclo-7,8-dihydroguanosine 5'-triphosphate + H2O <=> Precursor Z + Diphosphate (R11372, EC 4.6.1.17). Catalysed by cyclic pyranopterin monophosphate synthase: moaC (GLA29479_4873).
Step 3: Precursor Z => Molybdopterin. Precursor Z + 2 Thiocarboxy-[sulfur-carrier protein] <=> Molybdopterin + 2 Sulfur-carrier protein (R09395, EC 2.8.1.12). Catalysed by molybdopterin synthase catalytic subunit: GLA29479_4871.
Step 4: Molybdopterin => Adenylated molybdopterin. ATP + Molybdopterin <=> Diphosphate + Adenylated molybdopterin (R09726, EC 2.7.7.75). Catalysed by molybdopterin adenylyltransferase: moaB (GLA29479_3553).
Step 5: Adenylated molybdopterin => Molybdoenzyme molybdenum cofactor. Adenylated molybdopterin + Molybdate <=> Molybdoenzyme molybdenum cofactor + AMP + H2O (R09735, EC 2.10.1.1). Catalysed by molybdopterin molybdotransferase: GLA29479_2793.

[Adenine ribonucleotide biosynthesis, IMP => ADP,ATP (module M00049, complete in this genome)]
Step 1: IMP => N6-(1,2-Dicarboxyethyl)-AMP. GTP + IMP + L-Aspartate <=> GDP + Orthophosphate + N6-(1,2-Dicarboxyethyl)-AMP (R01135, EC 6.3.4.4). Catalysed by adenylosuccinate synthase: purA (GLA29479_828).
Step 2: N6-(1,2-Dicarboxyethyl)-AMP => AMP. N6-(1,2-Dicarboxyethyl)-AMP <=> Fumarate + AMP (R01083, EC 4.3.2.2). Catalysed by adenylosuccinate lyase: purB (GLA29479_1144).
Step 3: AMP => ADP. ATP + AMP <=> 2 ADP (R00127, EC 2.7.4.3). Catalysed by adenylate kinase: adk (GLA29479_3435).
Step 4: ADP => ATP. ATP + NDP <=> ADP + Nucleoside triphosphate (R00331, EC 2.7.4.6). Catalysed by nucleoside-diphosphate kinase: ndk.

[Lipoic acid biosynthesis, plants and bacteria, octanoyl-ACP => dihydrolipoyl-E2/H (module M00881, complete in this genome)]
Step 1: Octanoyl-[acp] => [Lipoyl-carrier protein E2]-N6-octanoyl-L-lysine. Octanoyl-[acp] + Lipoyl-carrier protein E2 <=> [Lipoyl-carrier protein E2]-N6-octanoyl-L-lysine + Acyl-carrier protein (R12427, EC 2.3.1.181). Catalysed by lipoyl(octanoyl) transferase: lipB (GLA29479_3032).
Step 2: [Lipoyl-carrier protein E2]-N6-octanoyl-L-lysine => Enzyme N6-(dihydrolipoyl)lysine. [Lipoyl-carrier protein E2]-N6-octanoyl-L-lysine + [Fe-S] cluster scaffold protein carrying a [4Fe-4S]2+ cluster + 2 S-Adenosyl-L-methionine + 2 Reduced [2Fe-2S] ferredoxin + 8 H+ <=> Enzyme N6-(dihydrolipoyl)lysine + [Fe-S] cluster scaffold protein + 2 Hydrogen sulfide + 4 Fe2+ + 2 L-Methionine + 2 5'-Deoxyadenosine + 2 Oxidized [2Fe-2S] ferredoxin (R12423, EC 2.8.1.8). Catalysed by lipoyl synthase: lipA (GLA29479_3033).
Step 3: From the substrate of step 1: Octanoyl-[acp] => [Glycine cleavage system H]-N6-octanoyl-L-lysine. Octanoyl-[acp] + Glycine cleavage system H <=> [Glycine cleavage system H]-N6-octanoyl-L-lysine + Acyl-carrier protein (R12428, EC 2.3.1.181). Catalysed by lipoyl(octanoyl) transferase: lipB.
Step 4: [Glycine cleavage system H]-N6-octanoyl-L-lysine => Dihydrolipoylprotein. [Glycine cleavage system H]-N6-octanoyl-L-lysine + [Fe-S] cluster scaffold protein carrying a [4Fe-4S]2+ cluster + 2 S-Adenosyl-L-methionine + 2 Reduced [2Fe-2S] ferredoxin + 8 H+ <=> Dihydrolipoylprotein + [Fe-S] cluster scaffold protein + 2 Hydrogen sulfide + 4 Fe2+ + 2 L-Methionine + 2 5'-Deoxyadenosine + 2 Oxidized [2Fe-2S] ferredoxin (R12424, EC 2.8.1.8). Catalysed by lipoyl synthase: lipA.

[Glutathione biosynthesis, glutamate => glutathione (module M00118, complete in this genome)]
Step 1: L-Glutamate => gamma-L-Glutamyl-L-cysteine. ATP + L-Glutamate + L-Cysteine <=> ADP + Orthophosphate + gamma-L-Glutamyl-L-cysteine (R00894, EC 6.3.2.2). Catalysed by glutamate---cysteine ligase: GLA29479_5020.
Step 2: gamma-L-Glutamyl-L-cysteine => Glutathione. ATP + gamma-L-Glutamyl-L-cysteine + Glycine <=> ADP + Orthophosphate + Glutathione (R00497, EC 6.3.2.3). Catalysed by glutathione synthase: gshB (GLA29479_4691).

[Pimeloyl-ACP biosynthesis, BioC-BioH pathway, malonyl-ACP => pimeloyl-ACP (module M00572, partly present)]
Step 1: Malonyl-[acyl-carrier protein] => Malonyl-[acp] methyl ester. S-Adenosyl-L-methionine + Malonyl-[acyl-carrier protein] <=> S-Adenosyl-L-homocysteine + Malonyl-[acp] methyl ester (R09543, EC 2.1.1.197). Catalysed by malonyl-CoA O-methyltransferase: GLA29479_453.
Step 2: Malonyl-[acp] methyl ester => 3-Ketoglutaryl-[acp] methyl ester. Malonyl-[acp] methyl ester + Malonyl-[acyl-carrier protein] <=> 3-Ketoglutaryl-[acp] methyl ester + CO2 + Acyl-carrier protein (R10115, EC 2.3.1.179, 2.3.1.41). Catalysed by 3-oxoacyl-[acyl-carrier-protein] synthase I: GLA29479_4068; 3-oxoacyl-[acyl-carrier-protein] synthase II: fabF (GLA29479_4897).
Step 3: 3-Ketoglutaryl-[acp] methyl ester => 3-Hydroxyglutaryl-[acp] methyl ester. 3-Ketoglutaryl-[acp] methyl ester + NADPH + H+ <=> 3-Hydroxyglutaryl-[acp] methyl ester + NADP+ (R10116, EC 1.1.1.100). Catalysed by 3-oxoacyl-[acyl-carrier protein] reductase: GLA29479_1079, GLA29479_237, GLA29479_4072, fabG (GLA29479_4899), GLA29479_4935.
Step 4: 3-Hydroxyglutaryl-[acp] methyl ester => Enoylglutaryl-[acp] methyl ester. 3-Hydroxyglutaryl-[acp] methyl ester <=> Enoylglutaryl-[acp] methyl ester + H2O (R10117, EC 4.2.1.59). Catalysed by 3-hydroxyacyl-[acyl-carrier-protein] dehydratase: fabZ (GLA29479_4521).
